One subsystem of AGORA2 Bacillus atrophaeus Detrick 1, a genome-scale metabolic model of Bacillus atrophaeus Detrick 1, version 2.01: 3 reactions and 6 genes.

- Geranyl diphosphate + H2O <-> (3R)-Linalool + Diphosphate in the cytosol. geranyl-diphosphate diphosphate-lyase [(3R)-linalool-forming], encoded by BATRDET1_RS10365 or mgsA.
- H2O + NAD+ + trans-Citral <-> Geranic acid + 2 H+ + NADH in the cytosol. geranial:NAD+ oxidoreductase, encoded by BATRDET1_RS08040 or WP_003328886.1.
- 3-Hydroxy-5-methylhex-4-enoyl-CoA + NAD+ <-> 5-Methyl-3-oxo-4-hexenoyl-CoA + H+ + NADH in the cytosol. 3-hydroxy-5-methylhex-4-enoyl-CoA:NAD+ oxidoreductase, encoded by BATRDET1_RS14965 or WP_003327006.1.

Subsystem: Geraniol degradation